AGORA2 Campylobacter jejuni subsp jejuni 04199, a genome-scale metabolic model of Campylobacter jejuni subsp jejuni 04199: subsystems with one or two reactions

1. 4-oxalocrotonate tautomerase, EC 5.3.2.6
   2-Hydroxymuconate <-> 4-Oxalocrotonate  (cytosol)
   Genes: CJMHH5_RS05375
2. 4-carboxymuconolactone decarboxylase, EC 4.1.1.44
   2-Carboxy-2,5-dihydro-5-oxofuran-2-acetate + proton -> 5-Oxo-4,5-dihydrofuran-2-acetate + Carbon dioxide  (cytosol)
   Genes: WP_002854779.1
Subsystem: Benzoate degradation

1. (3S)-3-Hydroxyacyl-CoA:NAD+ oxidoreductase
   (Hydroxymethylphenyl)succinyl-CoA + Nicotinamide adenine dinucleotide <-> Benzoylsuccinyl-CoA + proton + Nicotinamide adenine dinucleotide - reduced  (cytosol)
   Genes: WP_002788892.1
2. 4-Carboxymethyl-4-methylbut-2-en-1,4-olide methylmutase
   4-Methylmuconolactone <-> 3-Methylmuconolactone  (cytosol)
   Genes: WP_002852194.1
Subsystem: Toluene degradation

1. 4 hydroxybenzoate carboxy lyase phenol forming
   4-hydroxybenzoate + proton <-> Carbon dioxide + Phenol  (cytosol)
   Genes: WP_002852690.1 or CJMHH5_RS02690
2. Acylamide aminohydrolase, EC 3.5.1.4
   Benzamide + Water -> benzoate + Ammonium  (cytosol)
   Genes: CJMHH5_RS01165
Subsystem: Aminobenzoate degradation

1. UDP-apiose:apigenin 7-O-beta-D-glucoside 2-O-beta-D-apiofuranosyltransferase
   Apigenin 7-O-beta-D-glucoside + UDP-apiose <-> Apigenin 7-O-[beta-D-apiosyl-(1->2)-beta-D-glucoside] + proton + UDP  (cytosol)
   Genes: CJMHH5_RS01470
Subsystem: Plant polysaccharide degradation

1. Acetyl-CoA:cortisol O-acetyltransferase
   Acetyl-CoA + cortisol <-> Coenzyme A + Hydrocortisone acetate  (cytosol)
   Genes: WP_002852612.1
2. 3alpha,7alpha,24-trihydroxy-5beta-cholestanoyl-CoA oxidoreductase (NAD)
   25(S)-trihydroxycoprostanoyl-CoA + Nicotinamide adenine dinucleotide <-> 3a,7a-Dihydroxy-5b-24-oxocholestanoyl-CoA + proton + Nicotinamide adenine dinucleotide - reduced  (cytosol)
   Genes: WP_002788892.1
Subsystem: Steroid metabolism

1. Adenine Phosphoribosyltransferase, EC 2.4.2.7, 2.4.2.8
   Adenine + 5-Phospho-alpha-D-ribose 1-diphosphate -> AMP + Diphosphate  (cytosol)
   Genes: WP_002853297.1 or CJMHH5_RS03080
2. uracil phosphoribosyltransferase, EC 2.4.2.9
   5-Phospho-alpha-D-ribose 1-diphosphate + uracil -> Diphosphate + UMP  (cytosol)
   Genes: unknown gene and (WP_002858427.1 or CJMHH5_RS00090)
Subsystem: Nucleotide salvage pathway

1. Benzamide diffusion extracellular to periplasm
   Benzamide [extracellular space] <-> Benzamide [periplasm]
Subsystem: Transport, extracellular

1. (3S)-citryl-CoA oxaloacetate-lyase (acetyl-CoA-forming)
   (3S)-Citryl-CoA <-> Acetyl-CoA + proton + Oxaloacetate  (cytosol)
   Genes: WP_002859067.1 or CJMHH5_RS02765
Subsystem: C5-branched dibasic acid metabolism

1. Diphosphomevalonate Decarboxylase, Cytosol
   (R)-5-Diphosphomevalonate + ATP -> ADP + Carbon dioxide + Isopentenyl diphosphate + hydrogenphosphate  (cytosol)
   Genes: WP_002853233.1
2. (2E,6E)-farnesyl-diphosphate diphosphate-lyase(alpha-farnesene-forming)
   Farnesyl diphosphate <-> alpha-Farnesene + Diphosphate  (cytosol)
   Genes: WP_002851463.1 or CJMHH5_RS03400
Subsystem: Squalene and cholesterol synthesis

1. glutamyl-tRNA reductase, EC 1.2.1.70
   L-Glutamyl-tRNA(Glu) + proton + Nicotinamide adenine dinucleotide phosphate - reduced -> L-Glutamate 1-semialdehyde + Nicotinamide adenine dinucleotide phosphate + tRNA (Glu)  (cytosol)
   Genes: WP_002878972.1 or CJMHH5_RS01945
2. Glutamyl-tRNA synthetase, EC 6.1.1.17
   ATP + L-glutamate + tRNA (Glu) -> AMP + L-Glutamyl-tRNA(Glu) + Diphosphate  (cytosol)
   Genes: CJMHH5_RS00080
Subsystem: tRNA Charging

1. 3-Sulfoalanine Carboxy-Lyase, EC 4.1.1.15, 4.1.1.29
   L-cysteate(1-) + proton -> Carbon dioxide + Taurine  (cytosol)
   Genes: WP_010891885.1 or CJMHH5_RS07080
2. L-arginine:taurine amidinotransferase
   L-arginine + Taurine <-> Ornithine + Taurocyamine  (cytosol)
   Genes: CJMHH5_RS05325 or WP_002851728.1
Subsystem: Taurine and hypotaurine metabolism

1. [Protein]-L-serine epimerase
   Protein serine <-> [Protein]-D-serine  (cytosol)
   Genes: WP_002851499.1 or CJMHH5_RS03310
2. ATP:protein-L-histidine N(pi)-phosphotransferase
   ATP + Protein histidine -> ADP + proton + Protein N-pros-phosphohistidine  (cytosol)
   Genes: WP_002852136.1 or CJMHH5_RS07650
Subsystem: Histone phosphorylation

1. Methylitaconate delta2-delta3-isomerase
   Methylitaconate <-> 2,3-Dimethylmaleate  (cytosol)
   Genes: WP_002852587.1
Subsystem: Nicotine degradation

1. cis-2-Methyl-5-isopropylhexa-2,5-dienal dehydrogenase
   cis-2-Methyl-5-isopropylhexa-2,5-dienal + Water + Nicotinamide adenine dinucleotide <-> cis-2-Methyl-5-isopropylhexa-2,5-dienoic acid + 2 proton + Nicotinamide adenine dinucleotide - reduced  (cytosol)
   Genes: WP_002852931.1 or CJMHH5_RS01540
2. trans-2-Methyl-5-isopropylhexa-2,5-dienal dehydrogenase
   Water + Nicotinamide adenine dinucleotide + trans-2-Methyl-5-isopropylhexa-2,5-dienal <-> 2 proton + Nicotinamide adenine dinucleotide - reduced + trans-2-Methyl-5-isopropylhexa-2,5-dienoic acid  (cytosol)
   Genes: WP_002852931.1 or CJMHH5_RS01540
Subsystem: Limonene and pinene degradation

1. Spore photoproduct lyase (EC 4.1.99.-)
   2-Methylnaphthalene + Fumarate -> Naphthyl-2-methyl-succinic acid  (cytosol)
   Genes: WP_002852104.1
Subsystem: Naphthalene degradation

1. (Z)-phenylacetaldehyde-oxime hydro-lyase
   (Z)-Phenylacetaldehyde oxime <-> Benzyl cyanide + Water  (cytosol)
   Genes: CJMHH5_RS02975 or WP_002852617.1
Subsystem: Cyanoamino acid metabolism

1. Inorganic Diphosphatase, EC 3.6.1.1
   Water + Diphosphate -> proton + 2 hydrogenphosphate  (cytosol)
   Genes: CJMHH5_RS08365 or WP_002858521.1
Subsystem: Oxidative phosphorylation

1. Sedoheptulose 1,7-bisphosphate 1-phosphohydrolase
   Water + Sedoheptulose 1,7-bisphosphate -> hydrogenphosphate + Sedoheptulose 7-phosphate  (cytosol)
   Genes: CJMHH5_RS03595
Subsystem: Carbon fixation in photosynthetic organisms

1. Sucrose:sucrose 1F-beta-D-fructosyltransferase
   2 Sucrose <-> 1F-beta-D-Fructosylsucrose + D-glucose  (cytosol)
   Genes: WP_002864197.1 or CJMHH5_RS04590 or WP_002852389.1
Subsystem: Starch and sucrose metabolism

1. S-Adenosyl-L-methionine:unsaturated-phospholipid methyltransferase
   S-Adenosyl-L-methionine + Phospholipid olefinic fatty acid <-> S-Adenosyl-L-homocysteine + proton + Phospholipid methylene fatty acid  (cytosol)
   Genes: CJMHH5_RS06505
Subsystem: Isoquinoline alkaloid biosynthesis

1. Selenate Adenylyltransferase, EC 2.7.7.4
   ATP + proton + selenate -> Adenylylselenate + Diphosphate  (cytosol)
   Genes: WP_002881429.1
2. Selenophosphate Synthase, EC 2.7.9.3
   ATP + Water + Selenide -> AMP + hydrogenphosphate + Selenophosphate  (cytosol)
   Genes: CJMHH5_RS05475
Subsystem: Selenoamino acid metabolism

1. Alcohol Dehydrogenase Bile Acid Biosynthesis
   Nicotinamide adenine dinucleotide + 5beta-cholestane-3alpha,7alpha,26-triol <-> proton + Nicotinamide adenine dinucleotide - reduced + 3alpha,7alpha-dihydroxy-5beta-cholestan-26-al  (cytosol)
   Genes: CJMHH5_RS05690 or WP_002864264.1
Subsystem: Bile acid synthesis